Benzoate degradation in Actinotignum urinale
Subsystem of 190146.13 (emmamglass/ProbioticsAndWomensHealth), a genome-scale metabolic model of Actinotignum urinale. It holds 3 reactions and 3 genes.
The model file names no subsystems; reactions are grouped by the subsystem or pathway that their identifiers have in BiGG, VMH, KEGG or MetaCyc, so a group may be only a fragment of its pathway.
The model names genes by KEGG entries, such as pus:CKA81_10515. These are probably homologs, not this organism's own genes.

- 3-oxoadipate-enol-lactone + H2O <=> 3-Oxoadipate + H+ in the cytosol. 4-Carboxymethylbut-3-en-4-olide enol-lactonohydrolase (EC 3.1.1.24), encoded by pus:CKA81_10515 or tpyo:X956_01510.
- 4-Carboxy-4-hydroxy-2-oxoadipate <=> 4-Oxalomesaconate + H2O in the cytosol. 2-Hydroxy-4-oxobutane-1,2,4-tricarboxylate 2,3-hydro-lyase (EC 4.2.1.83), encoded by bju:BJ6T_60150.
- O2 + Catechol => 2-Hydroxymuconic semialdehyde + H+ in the cytosol. Catechol:oxygen 2,3-oxidoreductase(decyclizing) (EC 1.13.11.2), no gene assigned.